cys_ana (SBRG/MetPath): Purine and Pyrimidine Biosynthesis
Organism: Escherichia coli str. K-12 substr. MG1655
25 reactions and 22 genes.

1. Phosphoribosylaminoimidazole carboxylase (mutase rxn), EC 5.4.99.18
   5-amino-1-(5-phospho-D-ribosyl)imidazole-4-carboxylate ⇌ 5-phosphoribosyl-5-carboxyaminoimidazole  (cytosol)
   Genes: purE [b0523]

2. Aspartate carbamoyltransferase, EC 2.1.3.2
   L-Aspartate + Carbamoyl phosphate → N-Carbamoyl-L-aspartate + H+ + Phosphate  (cytosol)
   Genes: (pyrI [b4244] and pyrB [b4245]) or pyrB [b4245]

3. Dihydroorotase, EC 3.5.2.3
   (S)-Dihydroorotate + H2O ⇌ N-Carbamoyl-L-aspartate + H+  (cytosol)
   Genes: pyrC [b1062]

4. CTP synthase (glutamine), EC 6.3.4.2
   ATP + L-Glutamine + H2O + UTP → ADP + CTP + L-Glutamate + 2 H+ + Phosphate  (cytosol)
   Genes: pyrG [b2780]

5. Dihydoorotic acid dehydrogenase (quinone8)
   (S)-Dihydroorotate + Ubiquinone-8 → Orotate + Ubiquinol-8  (cytosol)
   Genes: pyrD [b0945]

6. Orotate phosphoribosyltransferase, EC 2.4.2.10
   Orotidine 5'-phosphate + Diphosphate ⇌ Orotate + 5-Phospho-alpha-D-ribose 1-diphosphate  (cytosol)
   Genes: pyrE [b3642]

7. Glutamine phosphoribosyldiphosphate amidotransferase, EC 2.4.2.14
   L-Glutamine + H2O + 5-Phospho-alpha-D-ribose 1-diphosphate → L-Glutamate + Diphosphate + 5-Phospho-beta-D-ribosylamine  (cytosol)
   Genes: purF [b2312]

8. Phosphoribosylglycinamide synthase, EC 6.3.4.13
   ATP + Glycine + 5-Phospho-beta-D-ribosylamine ⇌ ADP + N1-(5-Phospho-D-ribosyl)glycinamide + H+ + Phosphate  (cytosol)
   Genes: purD [b4005]

9. Phosphoribosylglycinamide formyltransferase, EC 2.1.2.2
   10-Formyltetrahydrofolate + N1-(5-Phospho-D-ribosyl)glycinamide ⇌ N2-Formyl-N1-(5-phospho-D-ribosyl)glycinamide + H+ + 5,6,7,8-Tetrahydrofolate  (cytosol)
   Genes: purN [b2500]

10. Phosphoribosylformylglycinamidine synthase, EC 6.3.5.3
   ATP + N2-Formyl-N1-(5-phospho-D-ribosyl)glycinamide + L-Glutamine + H2O → ADP + 2-(Formamido)-N1-(5-phospho-D-ribosyl)acetamidine + L-Glutamate + H+ + Phosphate  (cytosol)
   Genes: purL [b2557]

11. Phosphoribosylaminoimidazole synthase, EC 6.3.3.1
   ATP + 2-(Formamido)-N1-(5-phospho-D-ribosyl)acetamidine → ADP + 5-amino-1-(5-phospho-D-ribosyl)imidazole + 2 H+ + Phosphate  (cytosol)
   Genes: purM [b2499]

12. Phosphoribosylaminoimidazole carboxylase, EC 6.3.4.18
   5-amino-1-(5-phospho-D-ribosyl)imidazole + ATP + Bicarbonate → 5-phosphoribosyl-5-carboxyaminoimidazole + ADP + H+ + Phosphate  (cytosol)
   Genes: purK [b0522]

13. Phosphoribosylaminoimidazolecarboxamide formyltransferase, EC 2.1.2.3
   10-Formyltetrahydrofolate + 5-Amino-1-(5-Phospho-D-ribosyl)imidazole-4-carboxamide ⇌ 5-Formamido-1-(5-phospho-D-ribosyl)imidazole-4-carboxamide + 5,6,7,8-Tetrahydrofolate  (cytosol)
   Genes: purH [b4006]

14. IMP cyclohydrolase, EC 2.1.2.3, 3.5.4.10
   H2O + IMP ⇌ 5-Formamido-1-(5-phospho-D-ribosyl)imidazole-4-carboxamide  (cytosol)
   Genes: purH [b4006]

15. GAR transformylase-T, EC 2.1.2, 2.1.2.-
   ATP + Formate + N1-(5-Phospho-D-ribosyl)glycinamide → ADP + N2-Formyl-N1-(5-phospho-D-ribosyl)glycinamide + H+ + Phosphate  (cytosol)
   Genes: purT [b1849]

16. Dihydroorotic acid (menaquinone-8)
   (S)-Dihydroorotate + Menaquinone 8 → Menaquinol 8 + Orotate  (cytosol)
   Genes: pyrD [b0945]

17. Orotidine-5'-phosphate decarboxylase, EC 4.1.1.23
   H+ + Orotidine 5'-phosphate → CO2 + UMP  (cytosol)
   Genes: pyrF [b1281]

18. Phosphoribosylaminoimidazolesuccinocarboxamide synthase, EC 6.3.2.6
   5-amino-1-(5-phospho-D-ribosyl)imidazole-4-carboxylate + L-Aspartate + ATP → (S)-2-[5-Amino-1-(5-phospho-D-ribosyl)imidazole-4-carboxamido]succinate + ADP + H+ + Phosphate  (cytosol)
   Genes: purC [b2476]

19. Adenylosuccinate lyase, EC 4.3.2.2
   (S)-2-[5-Amino-1-(5-phospho-D-ribosyl)imidazole-4-carboxamido]succinate ⇌ 5-Amino-1-(5-Phospho-D-ribosyl)imidazole-4-carboxamide + Fumarate  (cytosol)
   Genes: purB [b1131]

20. Adenylsuccinate lyase, EC 4.3.2.2
   N6-(1,2-Dicarboxyethyl)-AMP ⇌ AMP + Fumarate  (cytosol)
   Genes: purB [b1131]

21. Fumarate dependent DHORD, EC 1.3.98.1
   (S)-Dihydroorotate + Fumarate → Orotate + Succinate  (cytosol)

22. Adenylosuccinate synthase, EC 6.3.4.4
   L-Aspartate + GTP + IMP → N6-(1,2-Dicarboxyethyl)-AMP + GDP + 2 H+ + Phosphate  (cytosol)
   Genes: purA [b4177]

23. GMP reductase, EC 1.7.1.7
   GMP + 2 H+ + NADPH → IMP + NADP+ + Ammonium  (cytosol)
   Genes: guaC [b0104]

24. IMP dehydrogenase, EC 1.1.1.205
   H2O + IMP + NAD+ → H+ + NADH + Xanthosine 5'-phosphate  (cytosol)
   Genes: guaB [b2508]

25. GMP synthase, EC 6.3.5.2
   ATP + L-Glutamine + H2O + Xanthosine 5'-phosphate → AMP + L-Glutamate + GMP + 2 H+ + Diphosphate  (cytosol)
   Genes: guaA [b2507]

Genes: purB, purA, purH, purK, purE, pyrI, pyrB, pyrG, pyrD, pyrC, purN, purT, purF, guaC, guaA, guaB, pyrF, pyrE, purD, purM, purC, purL